Methane metabolism in Clostridium saudiense (metagenomic species pangenome msp_0362)
Subsystem of Gut microbiome atlas model msp_0362, a genome-scale metabolic model of Clostridium saudiense (metagenomic species pangenome msp_0362). It holds 3 reactions.
The model file names no subsystems; reactions are grouped by the subsystem or pathway that their identifiers have in BiGG, VMH, KEGG or MetaCyc, so a group may be only a fragment of its pathway.

1. ATP:D-fructose-6-phosphate 1-phosphotransferase (rxn00545), EC 2.7.1.11
   ATP + D-fructose-6-phosphate => ADP + D-fructose-1,6-bisphosphate  (cytosol)

2. carbon-monoxide,water:ferredoxin oxidoreductase (rxn07189), EC 1.2.7.4
   H2O + CO + Oxidizedferredoxin <=> CO2 + 3 H+ + Reducedferredoxin  (cytosol)

3. rxn07849, EC 1.2.99.5
   H2O + Formylmethanofuran <=> Formate + Methanofuran  (cytosol)